SRR9220777.asm1 (Gibbons-Lab/2021_microbiome_course_data): Xylan Metabolism
Organism: an organism or community that the file does not name
4 reactions and 2 genes.
The model file names no subsystems; reactions are grouped by the subsystem or pathway that their identifiers have in BiGG, VMH, KEGG or MetaCyc, so a group may be only a fragment of its pathway.

1. Alpha-glucuronidase, de-branching xylan (GLCURS1)
   H2O + Xylan (4 backbone units, 1 glcur side chain) <-> D-Glucuronate + Xylotetraose  (cytosol)

2. Exo-xylosidase (XYLOS1)
   3 H2O + Xylotetraose <-> 4 D-Xylose  (cytosol)
   Genes: k141_14_183 or k141_14_187

3. Exo-xylosidase (XYLOS2)
   2 H2O + Xylotriose <-> 3 D-Xylose  (cytosol)
   Genes: k141_14_183 or k141_14_187

4. Exo-xylosidase (XYLOS3)
   H2O + Xylobiose <-> 2 D-Xylose  (cytosol)
   Genes: k141_14_183 or k141_14_187